GCA_000024265.1 (dienerlab/2026_strain_course): L-alanine degradation I
Organism: an organism or community that the file does not name
6 reactions and 1 gene.

1. alanine racemase, EC 5.1.1.10, 5.1.1.1
   L-Alanine ⇌ D-Alanine  (cytosol)
   Genes: CP001726_1_2781

2. glutamine racemase, EC 5.1.1.10, 5.1.1.1
   L-Glutamine ⇌ D-Glutamine  (cytosol)
   Genes: CP001726_1_2781

3. serine racemase, EC 5.1.1.10, 5.1.1.1
   L-Serine ⇌ D-Serine  (cytosol)
   Genes: CP001726_1_2781

4. ornithine racemase, EC 5.1.1.10, 5.1.1.1
   Ornithine ⇌ D-Ornithine  (cytosol)
   Genes: CP001726_1_2781

5. 2-Amino-3-mercaptopropionic acid racemase, EC 5.1.1.10, 5.1.1.1
   L-Cysteine ⇌ D-Cysteine  (cytosol)
   Genes: CP001726_1_2781

6. amino-acid racemase, EC 5.1.1.10, 5.1.1.1
   L-Amino acid ⇌ D-Amino acid  (cytosol)
   Genes: CP001726_1_2781